AGORA2 Prevotella oris C735: Ubiquinone and other terpenoid-quinone biosynthesis
Organism: Prevotella oris C735
19 reactions and 5 genes.
Reactions are grouped by the subsystem they have in other AGORA2 strains.

1. Chorismate pyruvate lyase, EC 4.1.3.40
   chorismate => 4-hydroxybenzoate + Pyruvate  (cytoplasm)

2. Hydroxybenzoate octaprenyltransferase, EC 2.5.1.39
   4-hydroxybenzoate + all-trans-Octaprenyl diphosphate => 3-Octaprenyl-4-hydroxybenzoate + Diphosphate  (cytoplasm)

3. Octaprenyl-hydroxybenzoate decarboxylase, EC 4.1.1.-
   3-Octaprenyl-4-hydroxybenzoate + H+ => 2-Octaprenylphenol + CO2  (cytoplasm)

4. 2-Octaprenylphenol hydroxylase (anaerobic)
   2-Octaprenylphenol + 2 ATP + 3 H2O + NAD+ => 2-Octaprenyl-6-hydroxyphenol + 2 ADP + 3 H+ + NADH + 2 phosphate  (cytoplasm)

5. 2-octaprenyl-6-hydroxyphenol methylase, EC 2.1.1.222, 2.1.1.64
   2-Octaprenyl-6-hydroxyphenol + S-Adenosyl-L-methionine => 2-Octaprenyl-6-methoxyphenol + S-Adenosyl-L-homocysteine + H+  (cytoplasm)

6. 2-octaprenyl-6-methoxyphenol hydroxylase (anaerobic), EC 1.14.13.-
   2-Octaprenyl-6-methoxyphenol + 2 ATP + 3 H2O + NAD+ => 2-Octaprenyl-6-methoxy-1,4-benzoquinol + 2 ADP + 3 H+ + NADH + 2 phosphate  (cytoplasm)

7. 2-Octaprenyl-6-methoxy-benzoquinol methylase, EC 2.1.1.201
   2-Octaprenyl-6-methoxy-1,4-benzoquinol + S-Adenosyl-L-methionine => 2-Octaprenyl-3-methyl-6-methoxy- 1,4-benzoquinol + S-Adenosyl-L-homocysteine + H+  (cytoplasm)

8. 2-Octaprenyl-3-methyl-6-methoxy-1,4-benzoquinol hydroxylase (anaerobic), EC 1.14.13.-
   2-Octaprenyl-3-methyl-6-methoxy- 1,4-benzoquinol + 2 ATP + 3 H2O + NAD+ => 2-Octaprenyl-3-methyl-5-hydroxy-6-methoxy-1,4-benzoquinol + 2 ADP + 3 H+ + NADH + 2 phosphate  (cytoplasm)

9. 3-Dimethylubiquinonol 3-methyltransferase, EC 2.1.1.64
   2-Octaprenyl-3-methyl-5-hydroxy-6-methoxy-1,4-benzoquinol + S-Adenosyl-L-methionine => S-Adenosyl-L-homocysteine + H+ + Ubiquinol-8  (cytoplasm)

10. S-adenosylmethione:2-demthylmenaquinone methyltransferase (menaquinone 7), reversed, EC 2.1.1.163
   S-Adenosyl-L-homocysteine + H+ + Menaquinone 7 => 2-Demethylmenaquinone 7 + S-Adenosyl-L-methionine  (cytoplasm)

11. 1,4-dihydroxy-2-naphthoate polyprenyltransferase, EC 2.5.1.74
   2-Demethylmenaquinone 7 + CO2 + NADH + Diphosphate => 1,4-Dihydroxy-2-naphthoate + all-trans-Heptaprenyl diphosphate + NAD+  (cytoplasm)

12. 1,4-dihydroxy-2-naphthoate octaprenyltransferase, EC 2.5.1.74
   1,4-Dihydroxy-2-naphthoate + H+ + all-trans-Octaprenyl diphosphate => 2-Demethylmenaquinol 8 + CO2 + Diphosphate  (cytoplasm)

13. S-adenosylmethione:2-demthylmenaquinole methyltransferase (menaquinone 8), EC 2.1.1.163
   2-Demethylmenaquinol 8 + S-Adenosyl-L-methionine => S-Adenosyl-L-homocysteine + H+ + Menaquinol 8  (cytoplasm)

14. isochorismate synthase, EC 5.4.99.6
   chorismate <=> Isochorismate  (cytoplasm)
   Genes: HMPREF0665_RS01170 or HMPREF0665_RS01170

15. 2-succinyl-5-enolpyruvyl-6-hydroxy-3-cyclohexene-1-carboxylic-acid synthase, EC 2.2.1.9
   2-Oxoglutarate + H+ + Isochorismate => 2-Succinyl-5-enolpyruvyl-6-hydroxy-3-cyclohexene-1-carboxylate + CO2  (cytoplasm)
   Genes: HMPREF0665_RS01175

16. O-succinylbenzoate-CoA synthase, EC 4.2.1.-
   2-Succinyl-6-hydroxy-2,4-cyclohexadiene-1-carboxylate => H2O + o-Succinylbenzoate  (cytoplasm)
   Genes: HMPREF0665_RS01185

17. o-succinylbenzoate-CoA ligase, EC 6.2.1.26
   ATP + CoA + o-Succinylbenzoate => AMP + Diphosphate + O-Succinylbenzoyl-CoA  (cytoplasm)
   Genes: HMPREF0665_RS01190

18. 1,4-dihydroxy-2-naphthoyl-CoA synthase
   H+ + O-Succinylbenzoyl-CoA => 1,4-Dihydroxy-2-naphthoyl-CoA + H2O  (cytoplasm)
   Genes: HMPREF0665_RS01180

19. naphthoate synthase, EC 4.1.3.36
   O-Succinylbenzoyl-CoA => CoA + 1,4-Dihydroxy-2-naphthoate  (cytoplasm)
   Genes: HMPREF0665_RS01180

Genes: HMPREF0665_RS01180, HMPREF0665_RS01170, HMPREF0665_RS01175, HMPREF0665_RS01190, HMPREF0665_RS01185